One subsystem of L_lactis_NZ9000 (DriesClose/Validation-PaRMMoSaHN), a genome-scale metabolic model of an organism or community that the file does not name: 24 reactions and 1 gene.

- H2O + NADP + 2,5-Dioxopentanoate <=> 2 H+ + 2-Oxoglutarate + NADPH in the cytosol. 2,5-dioxopentanoate:NADP+ 5-oxidoreductase (EC 1.2.1.3, 1.1.1.70), encoded by KDHFCO_12640.
- H2O + NAD + Acetaldehyde => 2 H+ + NADH + Acetate in the cytosol. Acetaldehyde:NAD+ oxidoreductase (EC 1.2.1.3, 1.1.1.70), encoded by KDHFCO_12640.
- 2 H+ + NADH + beta-Alanine <=> H2O + NAD + 3-Aminopropanal in the cytosol. 3-aminopropanal:NAD+ oxidoreductase (EC 1.2.1.3, 1.1.1.70), encoded by KDHFCO_12640.
- H2O + NAD + D-Glyceraldehyde => 2 H+ + NADH + Glycerate in the cytosol. D-Glyceraldehyde:NAD+ oxidoreductase (EC 1.2.1.3, 1.1.1.70), encoded by KDHFCO_12640.
- H2O + NADP + 4-Aminobutanal => 2 H+ + NADPH + GABA in the cytosol. 4-Aminobutyraldehyde:NAD+ oxidoreductase (EC 1.2.1.3, 1.1.1.70), encoded by KDHFCO_12640.
- H2O + NAD + 4-Aminobutanal => 2 H+ + NADH + GABA in the cytosol. 4-aminobutanal:NAD+ 1-oxidoreductase (EC 1.2.1.3, 1.1.1.70), encoded by KDHFCO_12640.
- H2O + NAD + Indoleacetaldehyde <=> 2 H+ + NADH + Indoleacetate in the cytosol. Indole-3-acetaldehyde:NAD+ oxidoreductase (EC 1.2.1.3, 1.1.1.70), encoded by KDHFCO_12640.
- H2O + NAD + 2-Propyn-1-al <=> 2 H+ + NADH + Propynoate in the cytosol. 2-Propyn-1-al:NAD+ oxidoreductase (EC 1.2.1.3, 1.1.1.70), encoded by KDHFCO_12640.
- 2 H2O + NAD + Glucurone => 3 H+ + NADH + D-Glucarate in the cytosol. D-Glucuronolactone:NAD+ oxidoreductase (EC 1.2.1.3, 1.1.1.70), encoded by KDHFCO_12640.
- H2O + NAD + 4-Trimethylammoniobutanal <=> 2 H+ + NADH + gamma-butyrobetaine in the cytosol. 4-Trimethylammoniobutanal:NAD+ 1-oxidoreductase (EC 1.2.1.3, 1.1.1.70), encoded by KDHFCO_12640.
- H2O + NAD + Protocatechuatealdehyde <=> 2 H+ + NADH + Homoprotocatechuate in the cytosol. 3,4-Dihydroxyphenylacetaldehyde:NAD+ oxidoreductase (EC 1.2.1.3, 1.1.1.70), encoded by KDHFCO_12640.
- H2O + NAD + 3-Oxo-2-methylpropanoate <=> 2 H+ + NADH + Methylmalonate in the cytosol. (S)-Methylmalonate semialdehyde:NAD+ oxidoreductase (EC 1.2.1.3, 1.1.1.70), encoded by KDHFCO_12640.
- H2O + NAD + Imidazole acetaldehyde <=> 2 H+ + NADH + 4-Imidazoleacetate in the cytosol. Imidazole acetaldehyde:NAD+ oxidoreductase (EC 1.2.1.3, 1.1.1.70), encoded by KDHFCO_12640.
- H2O + NAD + 3alpha,7alpha-Dihydroxy-5beta-cholestan-26-al <=> 2 H+ + NADH + 3alpha,7alpha-Dihydroxy-5beta-cholestanate in the cytosol. 3alpha,7alpha-Dihydroxy-5beta-cholestan-26-al:NAD+ oxidoreductase (EC 1.2.1.3, 1.1.1.70), encoded by KDHFCO_12640.
- H2O + NAD + 3,4-Dihydroxymandelaldehyde <=> 2 H+ + NADH + Dihydroxymandelic acid in the cytosol. 3,4-Dihydroxymandelaldehyde:NAD+ oxidoreductase (EC 1.2.1.3, 1.1.1.70), encoded by KDHFCO_12640.
- H2O + NAD + 3-Methoxy-4-hydroxyphenylglycolaldehyde <=> 2 H+ + NADH + Vanillylmandelic acid in the cytosol. 3-Methoxy-4-hydroxyphenylglycolaldehyde:NAD+ oxidoreductase (EC 1.2.1.3, 1.1.1.70), encoded by KDHFCO_12640.
- H2O + NAD + 5-Hydroxyindoleacetaldehyde <=> 2 H+ + NADH + 5-Hydroxyindoleacetate in the cytosol. 5-Hydroxyindoleacetaldehyde:NAD+ oxidoreductase (EC 1.2.1.3, 1.1.1.70), encoded by KDHFCO_12640.
- H2O + NAD + N4-Acetylaminobutanal <=> 2 H+ + NADH + 4-Acetamidobutanoate in the cytosol. N4-Acetylaminobutanal:NAD+ oxidoreductase (EC 1.2.1.3, 1.1.1.70), encoded by KDHFCO_12640.
- H2O + NAD + 2-Chloroethanal <=> 2 H+ + NADH + Chloroacetic acid in the cytosol. Chloroacetaldehyde:NAD+ oxidoreductase (EC 1.2.1.3, 1.1.1.70), encoded by KDHFCO_12640.
- H2O + NAD + Perillaldehyde <=> 2 H+ + NADH + Perillic acid in the cytosol. Aldehyde:NAD+ oxidoreductase (EC 1.2.1.3, 1.1.1.70), encoded by KDHFCO_12640.
- H2O + NAD + octanal <=> 2 H+ + NADH + octanoate in the cytosol. 1-octanal dehydrogenase (NAD+) (EC 1.2.1.3, 1.1.1.70), encoded by KDHFCO_12640.
- H2O + NAD + 1-Octanal <=> 2 H+ + NADH + octanoate in the cytosol. fatty aldehyde dehydrogenase (EC 1.2.1.3, 1.1.1.70), encoded by KDHFCO_12640.
- H2O + NAD + 3-Butyn-1-al <=> 2 H+ + NADH + 3-Butynoate in the cytosol. 3-Butyn-1-al:NAD+ oxidoreductase (EC 1.2.1.3, 1.1.1.70), encoded by KDHFCO_12640.
- H2O + NAD + 2-Oxopropanal => 2 H+ + Pyruvate + NADH in the cytosol. ALDEHYDE DEHYDROGENASE (EC 1.2.1.3, 1.1.1.70), encoded by KDHFCO_12640.

Subsystem: limonene degradation IV (anaerobic)